Organism: Saccharomyces cerevisiae
Category: Metabolite Pathway / Metabolic

## Description
The biosynthesis of cardiolipin (CL) begins in the endoplasmic reticulum. Glycerone phosphate interacts with an NADPH resulting in the release of NADP and glycerol 3-phosphate. Glycerol 3-phosphate reacts with glycerol-3-phosphate O-acyltransferase resulting in the release of 1-acyl-sn-glycerol 3-phosphate (lysophosphatidic acid or LysoPA). The resulting compound reacts with an acyl-CoA via lysophosphatidate acyltransferase, resulting in the release of a phosphatidic acid (PA or 1,2-diacyl-sn-glycerol 3-phosphate). Phosphatidic acid is transported to the mitochondrial outer membrane. Once in, it gets transported into the mitochondrial inner membrane. The phosphatidic acid reacts with cytidine triphosphate through a phosphatidate cytidyltransferase resulting in the release of a CDP-diacylglycerol (CDP-DG). The resulting compound reacts with a glycerol 3-phosphate through a CDP-diacylglycerol-glycerol-3-phosphate 3-phosphatidyltransferase resulting in the release of cytidine monophosphate and phosphatidylglycerophosphate (PGP). PGP reacts with phosphatidylglycerophosphatase GEP4 resulting in the release of phosphatidylglycerol (PG). PG reacts with a CDP-DG through a cardiolipin synthase resulting in the release of CL and cytidine monophosphate. Cardiolipin remodelling begins with the removal of an acyl chain to form 1-monolysocardiolipin (1-MLCL) via the lipase Cld1p. This is followed by the enzyme Taz1p transferring an acyl chain from a phospholipid (e.g. phosphatidylcholine) to reform cardiolipin.

## Proteins
Glycerol-3-phosphate O-acyltransferase 2 (GPT2, P36148); Glycerol-3-phosphate O-acyltransferase 1 (SCT1, P32784); acyl-CoA:lyso-phospholipid acyltransferase (ALE1, Q08548); Probable 1-acyl-sn-glycerol-3-phosphate acyltransferase (SLC1, P33333); Lipase 4 (TGL4, P36165); Lysophosphatidic acid:oleoyl-CoA acyltransferase 1 (LOA1, Q06508); Lipase 5 (TGL5, Q12043); CDP-diacylglycerol--glycerol-3-phosphate 3-phosphatidyltransferase (PGS1, P25578); Phosphatidate cytidylyltransferase, mitochondrial (TAM41, P53230); Phosphatidylglycerophosphatase GEP4, mitochondrial (GEP4, P38812); Protein UPS1, mitochondrial (UPS1, Q05776); Mitochondrial distribution and morphology protein 34 (MDM34, P53083); Phosphatidate cytidylyltransferase (CDS1, P38221); Mitochondrial distribution and morphology protein 35 (MDM35, O60200); Maintenance of mitochondrial morphology protein 1 (MMM1, P41800); Mitochondrial distribution and morphology protein 10 (MDM10, P18409); Mitochondrial distribution and morphology protein 12 (MDM12, Q92328); Cardiolipin synthase (CMP-forming) (CRD1, Q07560); lipase Cldp1 (CENPK1137D_3078, N1P9W4); transacylase Taz1p (CENPK1137D_1833, N1NWI7)

## Metabolites
(2E)-Hexadecenoyl-CoA; 1-MLCL(0:0/10:0/14:1(9Z)/16:0); 1-palmitoylglycerol 3-phosphate; 2-MLCL(10:0/14:1(9Z)/16:0/0:0); CDP-DG(10:0/14:1(9Z)); CDP-DG(16:0/22:0); CL(10:0/14:1(9Z)/16:0/22:0); Coenzyme A; Cytidine monophosphate; Cytidine triphosphate; Glycerol 3-phosphate; Glycerone phosphate; Hydrogen Ion; NADP; NADPH; PA(10:0/14:1(9Z)); PG(16:0/16:0); PGP(16:0/16:0); Palmityl-CoA; Phosphate; Pyrophosphate; Water

## Reactions and transport
1. Hydrogen Ion + Glycerone phosphate + NADPH => NADP + Glycerol 3-phosphate
2. (2E)-Hexadecenoyl-CoA + Glycerol 3-phosphate => Coenzyme A + 1-palmitoylglycerol 3-phosphate; enzyme: Glycerol-3-phosphate O-acyltransferase (GPT2, SCT1)
3. Palmityl-CoA + 1-palmitoylglycerol 3-phosphate => Coenzyme A + PA(10:0/14:1(9Z)); enzyme: oleoyl-CoA: lysophosphatidate acyltransferase (LOA1, ALE1, TGL4, SLC1, TGL5)
4. Transport: PA(10:0/14:1(9Z)) [Endoplasmic Reticulum] => PA(10:0/14:1(9Z)) [Mitochondrial Outer Membrane]; transporter: ERMES COMPLEX (MMM1, MDM12, MDM10, MDM34)
5. Transport: PA(10:0/14:1(9Z)) [Mitochondrial Outer Membrane] => PA(10:0/14:1(9Z)) [Inner Membrane]; transporter: Ups1/Mdm35p heterodimer (UPS1, MDM35)
6. Cytidine triphosphate + PA(10:0/14:1(9Z)) + Hydrogen Ion => CDP-DG(10:0/14:1(9Z)) + Pyrophosphate; enzyme: Phosphatidate cytidylyltransferase (CDS1, TAM41); EC 2.7.7.41
7. CDP-DG(10:0/14:1(9Z)) + Glycerol 3-phosphate => Cytidine monophosphate + PGP(16:0/16:0) + Hydrogen Ion; enzyme: CDP-diacylglycerol--glycerol-3-phosphate 3-phosphatidyltransferase (PGS1); EC 2.7.8.5
8. Water + PGP(16:0/16:0) => PG(16:0/16:0) + Phosphate; enzyme: Phosphatidylglycerophosphatase GEP4, mitochondrial (GEP4); EC 3.1.3.27
9. PG(16:0/16:0) + CDP-DG(16:0/22:0) => Cytidine monophosphate + Hydrogen Ion + CL(10:0/14:1(9Z)/16:0/22:0); enzyme: Cardiolipin synthase (CMP-forming) (CRD1); EC 2.7.8.41
10. CL(10:0/14:1(9Z)/16:0/22:0) => CL(10:0/14:1(9Z)/16:0/22:0) (the change is not specified)
11. CL(10:0/14:1(9Z)/16:0/22:0) => 1-MLCL(0:0/10:0/14:1(9Z)/16:0); enzyme: lipase Cldp1 (CENPK1137D_3078)
12. 1-MLCL(0:0/10:0/14:1(9Z)/16:0) => 2-MLCL(10:0/14:1(9Z)/16:0/0:0)
13. 2-MLCL(10:0/14:1(9Z)/16:0/0:0) => 2-MLCL(10:0/14:1(9Z)/16:0/0:0) (the change is not specified)
14. 2-MLCL(10:0/14:1(9Z)/16:0/0:0) => CL(10:0/14:1(9Z)/16:0/22:0); enzyme: transacylase Taz1p (CENPK1137D_1833)

## References
PMID 8196651, PMID 7961476, PMID 15210723, PMID 7476212, PMID 8789261, PMID 9169874, PMID 11544256, PMID 8196765, PMID 24374639, PMID 7608137, PMID 1332308, PMID 8972579, PMID 8203164

Pathway: Cardiolipin Biosynthesis CL(10:0/14:1(9Z)/16:0/22:0) (SMP0003770, PW004568)